Microbial metabolism in diverse environments - Lactiplantibacillus koreensis CBA3605
KEGG pathway lks01120
Organism: Lactiplantibacillus koreensis CBA3605
Derived from the reference map by orthology, which does not show that the pathway is active here.
Only part of this genome's gene assignments is listed here.
Class: Pathway map

[Reactions]
* Pyruvate <=> Phosphoenolpyruvate. ATP + Pyruvate <=> ADP + Phosphoenolpyruvate (R00200, EC 2.7.1.40). Catalysed by pyruvate kinase: pyk (C5Z25_01035).
* Pyruvate <=> Acetyl-CoA. Pyruvate + CoA + NAD+ <=> Acetyl-CoA + CO2 + NADH + H+ (R00209, EC 1.2.1.104). Catalysed by dihydrolipoyl dehydrogenase: lpdA (C5Z25_01985).
* 2-Oxoglutarate <=> Succinyl-CoA. 2-Oxoglutarate + CoA + NAD+ <=> Succinyl-CoA + CO2 + NADH + H+ (R08549, EC 1.2.1.105). Catalysed by dihydrolipoyl dehydrogenase: lpdA.
* 2-Aminoethylphosphonate <=> Phosphonoacetaldehyde. 2-Aminoethylphosphonate + Pyruvate <=> Phosphonoacetaldehyde + L-Alanine (R04152, EC 2.6.1.37). Catalysed by 2-aminoethylphosphonate-pyruvate transaminase: phnW (C5Z25_09135).
